105219.63 (emmamglass/ProbioticsAndWomensHealth): Naphthalene degradation
Organism: Ralstonia mannitolilytica
18 reactions and 22 genes.
The model file names no subsystems; reactions are grouped by the subsystem or pathway that their identifiers have in BiGG, VMH, KEGG or MetaCyc, so a group may be only a fragment of its pathway.
Identifiers like bxe:Bxe_B2518 are KEGG genes, often of other species, which seem to stand in for this genome's matching genes.

reaction | equation | compartment | EC | gene rule | PMID
Alcohol:Nad+ Oxidoreductase | (2-Naphthyl)methanol + NAD <=> 2-Naphthaldehyde + NADH + H+ | cytosol | 1.1.1.1 | bxe:Bxe_B2518 or sphs:ETR14_23385 or bxe:Bxe_C1266 or rmn:TK49_01555 or trb:HB776_05105 or rmn:TK49_07190 or efq:DR75_2149 or xom:XOO1325 or add:HUW48_05535 | -
1-Hydroxymethylnaphthalene:Nad+ Oxidoreductase | 1-Naphthalenemethanol + NAD <=> 1-Naphthaldehyde + NADH + H+ | cytosol | 1.1.1.1 | bxe:Bxe_B2518 or sphs:ETR14_23385 or bxe:Bxe_C1266 or rmn:TK49_01555 or trb:HB776_05105 or rmn:TK49_07190 or efq:DR75_2149 or xom:XOO1325 or add:HUW48_05535 | -
naphthalene,NADH:oxygen oxidoreductase (1,2-hydroxylating) | 2-Methylnaphthalene + NADH + O2 + H+ => cis-1,2-Dihydroxy-1,2-dihydro-7-methylnaphthalene + NAD | cytosol | 1.14.12.12 | bmk:DM80_1443 or rmn:TK49_07940 or rmn:TK49_07925 or rmn:TK49_07955 | -
naphthalene,NADH:oxygen oxidoreductase (1,2-hydroxylating) | 1-Methylnaphthalene + NADH + O2 + H+ => cis-1,2-Dihydroxy-1,2-dihydro-8-methylnaphthalene + NAD | cytosol | 1.14.12.12 | bmk:DM80_1443 or rmn:TK49_07940 or rmn:TK49_07925 or rmn:TK49_07955 | -
cis-1,2-dihydronaphthalene-1,2-diol:NAD+ 1,2-oxidoreductase | cis-1,2-Dihydroxy-1,2-dihydro-8-methylnaphthalene + NAD => 1,2-Dihydroxy-8-methylnaphthalene + NADH + H+ | cytosol | 1.3.1.29 | rmn:TK49_07960 | -
naphthalene,NADH:oxygen oxidoreductase (1,2-hydroxylating) | NADH + O2 + H+ + (2-Naphthyl)methanol => cis-1,2-Dihydroxy-1,2-dihydro-7-hydroxymethylnaphthalene + NAD | cytosol | 1.14.12.12 | bmk:DM80_1443 or rmn:TK49_07940 or rmn:TK49_07925 or rmn:TK49_07955 | -
cis-1,2-dihydronaphthalene-1,2-diol:NAD+ 1,2-oxidoreductase | cis-1,2-Dihydroxy-1,2-dihydro-7-hydroxymethylnaphthalene + NAD => 1,2-Dihydroxy-7-hydroxymethylnaphthalene + NADH + H+ | cytosol | 1.3.1.29 | rmn:TK49_07960 | -
naphthalene,NADH:oxygen oxidoreductase (1,2-hydroxylating) | Naphthalene + NADH + O2 + H+ => cis-1,2-Dihydronaphthalene-1,2-diol + NAD | cytosol | 1.14.12.12 | bmk:DM80_1443 or rmn:TK49_07940 or rmn:TK49_07925 or rmn:TK49_07955 | -
cis-1,2-dihydronaphthalene-1,2-diol:NAD+ 1,2-oxidoreductase | cis-1,2-Dihydronaphthalene-1,2-diol + NAD => 1,2-Naphthalenediol + NADH + H+ | cytosol | 1.3.1.29 | rmn:TK49_07960 | -
1,2-DHN dioxygenase | O2 + 1,2-Naphthalenediol => 2-Hydroxychromene-2-carboxylate + H+ | cytosol | 1.13.11.-, 1.13.11.56 | rmn:TK49_07970 | -
Salicylate,Nadh:Oxygen Oxidoreductase (1-Hydroxylating,Decarboxylating) | m-Cresotic acid + NADH + O2 + 2 H+ => H2O + NAD + CO2 + 4-Methylcatechol | cytosol | 1.14.13.1 | bbar:RHAL1_01210 | -
Salicylate,Nadh:Oxygen Oxidoreductase (1-Hydroxylating,Decarboxylating) | 3-Methylsalicylate + NADH + O2 + 2 H+ => 3-Methylcatechol + H2O + NAD + CO2 | cytosol | 1.14.13.1 | bbar:RHAL1_01210 | -
Salicylate,Nadh:Oxygen Oxidoreductase (1-Hydroxylating,Decarboxylating) | 4-Hydroxymethylsalicylate + NADH + O2 + 2 H+ => 4-Hydroxymethylcatechol + H2O + NAD + CO2 | cytosol | 1.14.13.1 | bbar:RHAL1_01210 | -
(3E)-4-(2-hydroxyphenyl)-2-oxobut-3-enoate hydro-lyase | trans-O-Hydroxybenzylidenepyruvate + H2O <=> Salicylaldehyde + Pyruvate | cytosol | 4.1.2.45, 4.2.1.- | rmn:TK49_07980 | -
Salicylaldehyde:Nad+ Oxidoreductase | H2O + NAD + Salicylaldehyde <=> NADH + 2 H+ + SALC | cytosol | 1.2.1.-, 1.2.1.65 | rmn:TK49_07965 | -
rxn07523 | SALC + NADH + O2 + H+ => Gentisate + H2O + NAD | cytosol | 1.14.13.-, 1.14.13.172 | rmn:TK49_07930 or rmn:TK49_07940 or rmn:TK49_07935 or rmn:TK49_07925 | -
Salicylate,Nadph:Oxygen Oxidoreductase (5-Hydroxylating) | NADPH + O2 + H+ + SALC => H2O + NADP + Gentisate | cytosol | 1.14.13.- | rmn:TK49_07930 or rmn:TK49_07940 or rmn:TK49_07935 or rmn:TK49_07925 | -
2-hydroxy-2H-chromene-2-carboxylate-(3E)-4-(2-hydroxyphenyl)-2-oxobut-3-enoate isomerase | trans-O-Hydroxybenzylidenepyruvate => 2-Hydroxychromene-2-carboxylate | cytosol | 5.3.99.-, 5.99.1.4 | npn:JI59_21735 or rmn:TK49_07985 | -

Genes: bxe:Bxe_B2518, sphs:ETR14_23385, bxe:Bxe_C1266, rmn:TK49_01555, trb:HB776_05105, rmn:TK49_07190, efq:DR75_2149, xom:XOO1325, add:HUW48_05535, rmn:TK49_07930, rmn:TK49_07940, rmn:TK49_07935, rmn:TK49_07925, rmn:TK49_07960, bmk:DM80_1443, rmn:TK49_07955, rmn:TK49_07970, bbar:RHAL1_01210, rmn:TK49_07980, rmn:TK49_07965, npn:JI59_21735, rmn:TK49_07985